Pathway: Arginine biosynthesis - Methanobacterium formicicum DSM1535
KEGG pathway mfi00220
Organism: Methanobacterium formicicum DSM1535 (Prokaryotes > Archaea > Methanobacteriota > Methanobacterium)
Genes are placed on KEGG's reference pathway by orthology. The organism may not use every step.
Only part of this genome's gene assignments is listed here.
Class: Metabolism > Amino acid metabolism

[Ornithine biosynthesis, glutamate => ornithine (module M00028, complete in this genome)]
Step 1: L-Glutamate => N-Acetyl-L-glutamate. Acetyl-CoA + L-Glutamate <=> CoA + N-Acetyl-L-glutamate (R00259, EC 2.3.1.1). Catalysed by glutamate N-acetyltransferase / amino-acid N-acetyltransferase: argJ (DSM1535_1772).
Step 2: N-Acetyl-L-glutamate => N-Acetyl-L-glutamate 5-phosphate. ATP + N-Acetyl-L-glutamate <=> ADP + N-Acetyl-L-glutamate 5-phosphate (R02649, EC 2.7.2.8). Catalysed by acetylglutamate kinase: argB (DSM1535_1685).
Step 3: N-Acetyl-L-glutamate 5-phosphate => N-Acetyl-L-glutamate 5-semialdehyde. N-Acetyl-L-glutamate 5-semialdehyde + Orthophosphate + NADP+ <=> N-Acetyl-L-glutamate 5-phosphate + NADPH + H+ (R03443, EC 1.2.1.38). Catalysed by N-acetyl-gamma-glutamyl-phosphate reductase: argC (DSM1535_1683).
Step 4: N-Acetyl-L-glutamate 5-semialdehyde => N-Acetylornithine. N-Acetylornithine + 2-Oxoglutarate <=> N-Acetyl-L-glutamate 5-semialdehyde + L-Glutamate (R02283, EC 2.6.1.11). Catalysed by acetylornithine/N-succinyldiaminopimelate aminotransferase: argD (DSM1535_1306), DSM1535_2262.
Step 5: N-Acetylornithine <=> L-Ornithine. N-Acetylornithine + L-Glutamate <=> L-Ornithine + N-Acetyl-L-glutamate (R02282, EC 2.3.1.35). Catalysed by glutamate N-acetyltransferase / amino-acid N-acetyltransferase: argJ.

[Arginine biosynthesis, ornithine => arginine (module M00844, complete in this genome)]
Step 1: Carbamoyl phosphate + L-Ornithine => L-Citrulline. Carbamoyl phosphate + L-Ornithine <=> Orthophosphate + L-Citrulline (R01398, EC 2.1.3.3). Catalysed by ornithine carbamoyltransferase: argF (DSM1535_1346).
Step 2: L-Citrulline + L-Aspartate => N-(L-Arginino)succinate. ATP + L-Citrulline + L-Aspartate <=> AMP + Diphosphate + N-(L-Arginino)succinate (R01954, EC 6.3.4.5). Catalysed by argininosuccinate synthase: argG (DSM1535_1089).
Step 3: N-(L-Arginino)succinate => L-Arginine + Fumarate. N-(L-Arginino)succinate <=> Fumarate + L-Arginine (R01086, EC 4.3.2.1). Catalysed by argininosuccinate lyase: argH (DSM1535_0595).

[Ornithine-ammonia cycle (module M00978, partly present)]
Step 1: Ammonia => L-Glutamine. ATP + L-Glutamate + Ammonia <=> ADP + Orthophosphate + L-Glutamine (R00253, EC 6.3.1.2). Catalysed by glutamine synthetase: glnA1 (DSM1535_1532), DSM1535_2121, glnA3 (DSM1535_2342).
Step 2: L-Glutamine => Carbamoyl phosphate. 2 ATP + L-Glutamine + HCO3- + H2O <=> 2 ADP + Orthophosphate + L-Glutamate + Carbamoyl phosphate (R00575, EC 6.3.5.5). Catalysed by carbamoyl-phosphate synthase large subunit: carB (DSM1535_2437); carbamoyl-phosphate synthase small subunit: carA (DSM1535_2436).
Step 3: Carbamoyl phosphate => L-Citrulline. Reaction R01398 (argF), as in step 1 of module M00844.
Step 4: L-Citrulline => N-(L-Arginino)succinate. Reaction R01954 (argG), as in step 2 of module M00844.
Step 5: N-(L-Arginino)succinate => L-Arginine. Reaction R01086 (argH), as in step 3 of module M00844.
Step 6: L-Arginine => CO2 + Ammonia. Reaction R13308.

[Further reactions]
  L-Glutamate <=> Ammonia. L-Glutamate + NADP+ + H2O <=> 2-Oxoglutarate + Ammonia + NADPH + H+ (R00248, EC 1.4.1.4). Catalysed by glutamate dehydrogenase (NADP+): gdh (DSM1535_1854).
  L-Glutamine => Ammonia. L-Glutamine + H2O <=> L-Glutamate + Ammonia (R00256, EC 3.5.1.2, 6.3.5.5). Catalysed by carbamoyl-phosphate synthase large subunit: carB; carbamoyl-phosphate synthase small subunit: carA; phosphoribosylformylglycinamidine synthase subunit PurQ / glutaminase: purQ (DSM1535_2310).
  2-Oxoglutarate => L-Glutamate. L-Aspartate + 2-Oxoglutarate <=> Oxaloacetate + L-Glutamate (R00355, EC 2.6.1.1). Catalysed by aspartate aminotransferase: DSM1535_0454, DSM1535_0604.

[Modules complete in this genome]
  Ornithine biosynthesis, glutamate => ornithine (M00028)
  Arginine biosynthesis, ornithine => arginine (M00844)
